# Amino sugar and nucleotide sugar metabolism - Pseudomonas syringae CC1557
KEGG pathway psyr00520
Organism: Pseudomonas syringae CC1557 (Prokaryotes > Bacteria > other Gammaproteobacteria > Pseudomonas)
The steps and any description are KEGG's general ones. This genome's genes are matched to them by orthology.
Class: Metabolism > Glycan biosynthesis and metabolism

## UDP-MurNAc biosynthesis, Fru-6P => UDP-MurNAc (module M00995, complete in this genome)
1) D-Fructose 6-phosphate => D-Glucosamine 6-phosphate. L-Glutamine + D-Fructose 6-phosphate <=> L-Glutamate + D-Glucosamine 6-phosphate (R00768, EC 2.6.1.16). Catalysed by glutamine---fructose-6-phosphate transaminase (isomerizing): N018_25760.
2) D-Glucosamine 6-phosphate <=> alpha-D-Glucosamine 1-phosphate. alpha-D-Glucosamine 1-phosphate <=> D-Glucosamine 6-phosphate (R02060, EC 5.4.2.10). Catalysed by phosphoglucosamine mutase: glmM (N018_04280).
3) alpha-D-Glucosamine 1-phosphate => N-Acetyl-alpha-D-glucosamine 1-phosphate. Acetyl-CoA + alpha-D-Glucosamine 1-phosphate <=> CoA + N-Acetyl-alpha-D-glucosamine 1-phosphate (R05332, EC 2.3.1.157). Catalysed by bifunctional UDP-N-acetylglucosamine pyrophosphorylase / glucosamine-1-phosphate N-acetyltransferase: glmU (N018_25770).
4) N-Acetyl-alpha-D-glucosamine 1-phosphate => UDP-N-acetyl-alpha-D-glucosamine. UTP + N-Acetyl-alpha-D-glucosamine 1-phosphate <=> Diphosphate + UDP-N-acetyl-alpha-D-glucosamine (R00416, EC 2.7.7.23). Catalysed by bifunctional UDP-N-acetylglucosamine pyrophosphorylase / glucosamine-1-phosphate N-acetyltransferase: glmU.
5) UDP-N-acetyl-alpha-D-glucosamine => UDP-N-acetyl-3-(1-carboxyvinyl)-D-glucosamine. Phosphoenolpyruvate + UDP-N-acetyl-alpha-D-glucosamine <=> UDP-N-acetyl-3-(1-carboxyvinyl)-D-glucosamine + Orthophosphate (R00660, EC 2.5.1.7). Catalysed by UDP-N-acetylglucosamine 1-carboxyvinyltransferase: N018_04545.
6) UDP-N-acetyl-3-(1-carboxyvinyl)-D-glucosamine => UDP-N-acetylmuramate. UDP-N-acetylmuramate + NAD+ <=> UDP-N-acetyl-3-(1-carboxyvinyl)-D-glucosamine + NADH + H+ (R03191, EC 1.3.1.98). Catalysed by UDP-N-acetylmuramate dehydrogenase: N018_18095. Alternatively: UDP-N-acetylmuramate + NADP+ <=> UDP-N-acetyl-3-(1-carboxyvinyl)-D-glucosamine + NADPH + H+ (R03192, EC 1.3.1.98). Catalysed by UDP-N-acetylmuramate dehydrogenase: N018_18095.

## UDP-MurNAc biosynthesis, anhMurNAc => UDP-MurNAc (module M00996, complete in this genome)
1) 1,6-Anhydro-N-acetyl-beta-muramate => N-Acetylmuramic acid 6-phosphate. ATP + 1,6-Anhydro-N-acetyl-beta-muramate + H2O <=> ADP + N-Acetylmuramic acid 6-phosphate (R12755, EC 2.7.1.170). Catalysed by anhydro-N-acetylmuramic acid kinase: N018_02890.
2) N-Acetylmuramic acid 6-phosphate => N-Acetylmuramate. N-Acetylmuramic acid 6-phosphate + H2O <=> N-Acetylmuramate + Orthophosphate (R11785, EC 3.1.3.105). Catalysed by N-acetyl-D-muramate 6-phosphate phosphatase: N018_07165.
3) N-Acetylmuramate => N-Acetylmuramic acid alpha-1-phosphate. N-Acetylmuramate + ATP <=> N-Acetylmuramic acid alpha-1-phosphate + ADP (R11024, EC 2.7.1.221). Catalysed by N-acetylmuramate 1-kinase: N018_02625.
4) N-Acetylmuramic acid alpha-1-phosphate => UDP-N-acetylmuramate. N-Acetylmuramic acid alpha-1-phosphate + UTP <=> UDP-N-acetylmuramate + Diphosphate (R11025, EC 2.7.7.99). Catalysed by N-acetyl-alpha-D-muramate 1-phosphate uridylyltransferase: N018_02630.

## UDP-Glc biosynthesis, Glc => UDP-Glc (module M00549, complete in this genome)
1) alpha-D-Glucose => alpha-D-Glucose 6-phosphate. ATP + alpha-D-Glucose <=> ADP + alpha-D-Glucose 6-phosphate (R01786, EC 2.7.1.2). Catalysed by glucokinase: N018_20100.
2) alpha-D-Glucose 6-phosphate <=> D-Glucose 1-phosphate. D-Glucose 1-phosphate <=> alpha-D-Glucose 6-phosphate (R00959, EC 5.4.2.2). Catalysed by phosphoglucomutase: N018_11960; phosphomannomutase / phosphoglucomutase: N018_00520.
3) D-Glucose 1-phosphate <=> UDP-glucose. UTP + D-Glucose 1-phosphate <=> Diphosphate + UDP-glucose (R00289, EC 2.7.7.9). Catalysed by UTP--glucose-1-phosphate uridylyltransferase: N018_11655.

## GDP-D-Rha4N biosynthesis, Fru-6P => GDP-D-Rha4N (module M01006, complete in this genome)
1) D-Fructose 6-phosphate <=> D-Mannose 6-phosphate. D-Mannose 6-phosphate <=> D-Fructose 6-phosphate (R00772, EC 5.3.1.8). Catalysed by mannose-1-phosphate guanylyltransferase / mannose-6-phosphate isomerase: N018_20410, N018_16570.
2) D-Mannose 6-phosphate <=> D-Mannose 1-phosphate (R01818, EC 5.4.2.8). Catalysed by phosphomannomutase / phosphoglucomutase: N018_00520.
3) D-Mannose 1-phosphate <=> GDP-mannose. GTP + D-Mannose 1-phosphate <=> Diphosphate + GDP-mannose (R00885, EC 2.7.7.13). Catalysed by mannose-1-phosphate guanylyltransferase / mannose-6-phosphate isomerase: N018_20410, N018_16570.
4) GDP-mannose => GDP-4-dehydro-6-deoxy-D-mannose. GDP-mannose <=> GDP-4-dehydro-6-deoxy-D-mannose + H2O (R00888, EC 4.2.1.47). Catalysed by GDPmannose 4,6-dehydratase: N018_21320.
5) GDP-4-dehydro-6-deoxy-D-mannose => GDP-4-amino-4,6-dideoxy-alpha-D-mannose. GDP-4-amino-4,6-dideoxy-alpha-D-mannose + 2-Oxoglutarate <=> GDP-4-dehydro-6-deoxy-D-mannose + L-Glutamate (R10460, EC 2.6.1.102). Catalysed by perosamine synthetase: N018_16860, N018_16870.

## Further reactions
- UDP-glucose => UDP-glucuronate. UDP-glucose + H2O + 2 NAD+ <=> UDP-glucuronate + 2 NADH + 2 H+ (R00286, EC 1.1.1.22). Catalysed by UDPglucose 6-dehydrogenase: N018_13770.
- UDP-glucose <=> UDP-alpha-D-galactose (R00291, EC 5.1.3.2). Catalysed by UDP-glucose 4-epimerase: N018_03365.
- UDP-N-acetyl-alpha-D-glucosamine <=> UDP-N-acetyl-D-mannosamine (R00420, EC 5.1.3.14). Catalysed by UDP-N-acetylglucosamine 2-epimerase (non-hydrolysing): N018_20520.
- N-Acetyl-D-glucosamine => N-Acetyl-alpha-D-glucosamine 1-phosphate. N-Acetyl-D-glucosamine + ATP <=> N-Acetyl-alpha-D-glucosamine 1-phosphate + ADP (R08968, EC 2.7.1.162, 2.7.1.-). Catalysed by N-acetylmuramate 1-kinase: N018_02625.
- Chitobiose => N-Acetyl-D-glucosamine. Chitobiose + H2O <=> 2 N-Acetyl-D-glucosamine (R00022, EC 3.2.1.52). Catalysed by beta-N-acetylhexosaminidase: N018_16465.
- alpha-D-Glucose 6-phosphate <=> beta-D-Fructose 6-phosphate (R02740, EC 5.3.1.9). Catalysed by glucose-6-phosphate isomerase: N018_21560.
- alpha-D-Glucose 6-phosphate <=> D-Fructose 6-phosphate (R13199, EC 5.3.1.9). Catalysed by glucose-6-phosphate isomerase: N018_21560.
- GDP-mannose => GDP-D-mannuronate. GDP-mannose + H2O + 2 NAD+ <=> GDP-D-mannuronate + 2 NADH + 2 H+ (R00880, EC 1.1.1.132). Catalysed by GDP-mannose 6-dehydrogenase: N018_20355.
- D-Fructose => D-Fructose 6-phosphate. ATP + D-Fructose <=> ADP + D-Fructose 6-phosphate (R00760, EC 2.7.1.4). Catalysed by fructokinase: N018_15125.

## Other genes on the map
- N018_13795: bifunctional UDP-glucuronic acid decarboxylase/UDP-4-amino-4-deoxy-L-arabinose formyltransferase [K10011; EC 2.1.2.13, 1.1.1.305]
- N018_13805: UDP-4-amino-4-deoxy-L-arabinose-oxoglutarate aminotransferase [K07806; EC 2.6.1.87]
- N018_13800: UDP phosphate 4-deoxy-4-formamido-L-arabinose transferase [K10012; EC 2.4.2.53]
- N018_13790: 4-deoxy-4-formamido-L-arabinose-phospho-UDP deformylase [K13014; EC 3.5.1.-]
- N018_21315: GDP-6-deoxy-D-lyxo-4-hexulose reductase [K15856; EC 1.1.1.281]
- N018_24200: CDP-6-deoxy-delta-3 [K00523; EC 1.17.1.1]

## Modules complete in this genome
- UDP-Glc biosynthesis, Glc => UDP-Glc (M00549)
- UDP-GlcNAc biosynthesis, prokaryotes, Fru-6P => UDP-GlcNAc (M00909)
- UDP-MurNAc biosynthesis, Fru-6P => UDP-MurNAc (M00995)
- GDP-D-Rha4N biosynthesis, Fru-6P => GDP-D-Rha4N (M01006)
- UDP-MurNAc biosynthesis, anhMurNAc => UDP-MurNAc (M00996)
- GDP-Man biosynthesis, Fru-6P => GDP-Man (M01000)
